Vitamin A metabolism in Bacillus cereus HuB1 1
Subsystem of AGORA2 Bacillus cereus HuB1 1, a genome-scale metabolic model of Bacillus cereus HuB1 1, version 2.01. It holds 4 reactions and 11 genes.

- NAD+ + All-trans-Retinol <=> H+ + NADH + All-trans-Retinal in the cytosol. Retinol Dehydrogenase (All-Trans) (EC 1.1.1.1, 1.1.1.105), encoded by WP_001158665.1 or WP_000645270.1 or WP_000644518.1 or IGE_RS17245 or IGE_RS15025 or IGE_RS06800 or WP_000438845.1 or WP_000901736.1.
- All-trans-Retinol <=> 11-cis-retinol in the cytosol. Retinol Isomerase (11-Cis) (EC 5.2.1.7), encoded by WP_001231038.1.
- Palmitoyl-CoA (n-C16:0CoA) + 11-cis-retinol <=> 11-Cis-Retinyl-Palmitate + CoA in the cytosol. Long-Chain-Alcohol O-Fatty-Acyltransferase (EC 2.3.1.75, 2.3.1.76, 2.3.1.135), encoded by IGE_RS01900 or WP_000067217.1.
- Acyl coenzyme A + All-trans-Retinol <=> Retinyl Ester + CoA + H+ in the cytosol. Acyl-CoA:retinol O-acyltransferase, encoded by IGE_RS01900 or WP_000067217.1.